Phosphatidylcholine Biosynthesis PC(18:3(6Z,9Z,12Z)/18:0) (SMP0166462, PW168131)

Organism: Rattus norvegicus
Category: Metabolite Pathway / Metabolic
Propagated by homology from PW015352

Description:
Phosphatidylcholines (PC) are a class of phospholipids that incorporate a phosphocholine headgroup into a diacylglycerol backbone. They are the most abundant phospholipid in eukaryotic cell membranes and has both structural and signalling roles. In eukaryotes, there exist two phosphatidylcholine biosynthesis pathways: the Kennedy pathway and the methylation pathway. The Kennedy pathway begins with the direct phosphorylation of free choline into phosphocholine followed by conversion into CDP-choline and subsequently phosphatidylcholine. It is the major synthesis route in animals. The methylation pathway involves the 3 successive methylations of phosphatidylethanolamine to form phosphatidylcholine. The first reaction of the Kennedy pathway involves the cytosol-localized enzyme choline/ethanolamine kinase catalyzing the conversion of choline into phosphocholine. Second, choline-phosphate cytidylyltransferase, localized to the endoplasmic reticulum membrane, catalyzes the conversion of phosphocholine to CDP-choline. Last, choline/ethanolaminephosphotransferase catalyzes phosphatidylcholine biosynthesis from CDP-choline. It requires either magnesium or manganese ions as cofactors. A parallel Kennedy pathway forms phosphatidylethanolamine from ethanolamine - the only difference being a different enzyme, ethanolamine-phosphate cytidylyltransferase, catalyzing the second step. Phosphatidylethanolamine is also synthesized from phosphatidylserine in the mitochondrial membrane by phosphatidylserine decarboxylase. Phosphatidylethanolamine funnels into the methylation pathway in which phosphatidylethanolamine N-methyltransferase (PEMT) then catalyzes three sequential N-methylation steps to convert phosphatidylethanolamine to phosphatidylcholine. PEMT uses S-adenosyl-L-methionine as a methyl donor.

Proteins:
Ethanolamine-phosphate cytidylyltransferase (Pcyt2, Q6AZ30); Ethanolamine-phosphate cytidylyltransferase (Pcyt2, O88637); Phosphatidylethanolamine N-methyltransferase (Pemt, Q08388); Phosphatidylethanolamine N-methyltransferase (Pemt, Q5BK89); Choline-phosphate cytidylyltransferase; Choline/ethanolamine kinase; Choline/EthanolaminePhosphoTransferase

Genes in the diagram:
Pcyt1b, Etnk2, Selenoi, Pisd

Metabolites:
Adenosine diphosphate; Adenosine triphosphate; Carbon dioxide; CDP-Choline; CDP-ethanolamine; Choline; Cytidine monophosphate; Cytidine triphosphate; DG(18:3(6Z,9Z,12Z)/18:0/0:0); Ethanolamine; Hydrogen Ion; O-Phosphoethanolamine; PC(18:3(6Z,9Z,12Z)/18:0); PE(18:3(6Z,9Z,12Z)/18:0); PE-NMe(18:3(6Z,9Z,12Z)/18:0); PE-NMe2(18:3(6Z,9Z,12Z)/18:0); Phosphorylcholine; PS(18:3(6Z,9Z,12Z)/18:0); Pyrophosphate; S-Adenosylhomocysteine; S-Adenosylmethionine

Reactions among these elements:
1. Ethanolamine + Adenosine triphosphate => O-Phosphoethanolamine + Adenosine diphosphate + Hydrogen Ion; catalyst: Choline/ethanolamine kinase (Chka)
2. Cytidine triphosphate + O-Phosphoethanolamine => Pyrophosphate + CDP-ethanolamine; catalyst: Ethanolamine-phosphate cytidylyltransferase (Pcyt2)
3. CDP-ethanolamine + DG(18:3(6Z,9Z,12Z)/18:0/0:0) => Cytidine monophosphate + PE(18:3(6Z,9Z,12Z)/18:0); catalyst: Choline/ethanolaminephosphotransferase
4. S-Adenosylmethionine + PE(18:3(6Z,9Z,12Z)/18:0) => S-Adenosylhomocysteine + PE-NMe(18:3(6Z,9Z,12Z)/18:0); catalyst: Phosphatidylethanolamine N-methyltransferase
5. PE-NMe(18:3(6Z,9Z,12Z)/18:0) + S-Adenosylmethionine => PE-NMe2(18:3(6Z,9Z,12Z)/18:0) + S-Adenosylhomocysteine; catalyst: Phosphatidylethanolamine N-methyltransferase
6. S-Adenosylmethionine + PE-NMe2(18:3(6Z,9Z,12Z)/18:0) => S-Adenosylhomocysteine + PC(18:3(6Z,9Z,12Z)/18:0); catalyst: Phosphatidylethanolamine N-methyltransferase
7. Choline + Adenosine triphosphate => Phosphorylcholine + Adenosine diphosphate; catalyst: Choline/ethanolamine kinase (Chka)
8. Phosphorylcholine + Cytidine triphosphate + Hydrogen Ion => CDP-Choline + Pyrophosphate; catalyst: Choline-phosphate cytidylyltransferase (Pcyt1a)
9. CDP-Choline + DG(18:3(6Z,9Z,12Z)/18:0/0:0) => Cytidine monophosphate + Hydrogen Ion + PC(18:3(6Z,9Z,12Z)/18:0); catalyst: Choline/ethanolaminephosphotransferase
10. Phosphorylcholine => CDP-Choline; catalyst: Choline-phosphate cytidylyltransferase A (Pcyt2)
11. PS(18:3(6Z,9Z,12Z)/18:0) => PE(18:3(6Z,9Z,12Z)/18:0) + Carbon dioxide; catalyst: Phosphatidylserine decarboxylase

References:
PMID 10493918, PMID 15489334, PMID 22673903, PMID 15057822, PMID 15632090